Carnitine shuttle (peroxisomal) in Homo sapiens
Subsystem of blankName (saracardoso/Metabolic_Models), a genome-scale metabolic model of Homo sapiens. It holds 8 reactions and 7 genes.

reaction | equation | compartment | EC | gene rule | PMID
MAR03027 | L-carnitine [cytosol] + malonyl-carnitin [peroxisome] ⇌ L-carnitine [peroxisome] + malonyl-carnitin [cytosol] | several | - | - | 14598172, 18406340, 6361812, 8132483, 1735445, 1988962, 2351134, 2355017, 7892212
MAR03028 | CoA + malonyl-carnitin ⇌ L-carnitine + malonyl-CoA | peroxisome | 2.3.1.21 | CPT1A or CPT1C or CPT1B | 1735445, 1988962, 2355017, 6361812, 7892212
MAR03029 | L-carnitine [cytosol] + O-acetylcarnitine [peroxisome] ⇌ L-carnitine [peroxisome] + O-acetylcarnitine [cytosol] | several | - | CRAT | 14598172, 1735445, 18406340, 1988962, 2351134, 2355017, 6361812, 7892212, 8132483
MAR03030 | CoA + O-acetylcarnitine ⇌ acetyl-CoA + L-carnitine | peroxisome | 2.3.1.7 | CRAT | 2351134, 12562770, 14598172, 2351134, 6361812, 8132483
MAR03035 | L-carnitine [cytosol] + O-propanoylcarnitine [peroxisome] ⇌ L-carnitine [peroxisome] + O-propanoylcarnitine [cytosol] | several | - | SLC25A20 or SLC25A29 | -
MAR03037 | CoA + O-propanoylcarnitine ⇌ L-carnitine + propanoyl-CoA | peroxisome | 2.3.1.137 | CRAT | 2351134, 12562770
MAR03033 | L-carnitine [cytosol] + L-octanoylcarnitine [peroxisome] → L-carnitine [peroxisome] + L-octanoylcarnitine [cytosol] | several | - | SLC25A20 or SLC25A29 | 14598172, 18406340, 6361812, 8132483, 1735445, 1988962, 2351134, 2355017, 7892212 Closed in the default model.
MAR03034 | CoA + L-octanoylcarnitine → L-carnitine + octanoyl-CoA | peroxisome | 2.3.1.137 | CROT | 1735445, 1988962, 2355017, 6361812, 7892212 Closed in the default model.